Aromatic Compound degradation in an organism or community that the file does not name
Subsystem of SRR9205656.asm1 (Gibbons-Lab/2021_microbiome_course_data), a genome-scale metabolic model of an organism or community that the file does not name. It holds 7 reactions and 4 genes.
The model file names no subsystems; reactions are grouped by the subsystem or pathway that their identifiers have in BiGG, VMH, KEGG or MetaCyc, so a group may be only a fragment of its pathway.

1. Benzoate CoA ligase (BCOALIG), EC 6.2.1.25
   ATP + Benzoate + Coenzyme A + 4 H+ => AMP + Benzoyl-CoA + Diphosphate  (cytosol)
   Genes: k141_5_259

2. Benzoylsuccinyl-CoA thiolase (BSCT)
   Coenzyme A + 4 H+ + O-Succinylbenzoyl-CoA <=> Benzoyl-CoA + Succinyl-CoA  (cytosol)

3. Succinyl:benzoate CoA transferase (SUCBZT1)
   Benzoate + 4 H+ + Succinyl-CoA <=> Benzoyl-CoA + Succinate  (cytosol)
   Genes: k141_76_79

4. Succinyl:4-hydroxybenzoate CoA transferase (SUCBZT2)
   4-Hydroxybenzoate + Succinyl-CoA <=> 4 hydroxybenoyl CoA + Succinate  (cytosol)
   Genes: k141_76_79

5. 4-hydroxybenzoate--coenzyme A ligase (BCOALIG2), EC 6.2.1.27
   4-Hydroxybenzoate + ATP + Coenzyme A => 4 hydroxybenoyl CoA + AMP + Diphosphate  (cytosol)
   Genes: k141_5_259

6. Benzylsuccinate synthase (BZSS), EC 4.1.99.11
   Fumarate + Toluene <=> Benzylsuccinate  (cytosol)
   Genes: k141_36_18

7. 2-[hydroxy(phenyl)methyl]-succinyl-CoA dehydrogenase (HMPSCD)
   (Hydroxymethylphenyl)succinyl-CoA + Nicotinamide adenine dinucleotide <=> H+ + Nicotinamide adenine dinucleotide - reduced + O-Succinylbenzoyl-CoA  (cytosol)
   Genes: k141_52_36

Genes: k141_5_259, k141_36_18, k141_52_36, k141_76_79